Carbon fixation pathways in prokaryotes - Burkholderia pseudomallei NAU35A-3
KEGG pathway bpsa00720
Organism: Burkholderia pseudomallei NAU35A-3 (Prokaryotes > Bacteria > Betaproteobacteria > Burkholderia)
Derived from the reference map by orthology, which does not show that the pathway is active here.
Class: Metabolism > Energy metabolism

[Phosphate acetyltransferase-acetate kinase pathway, acetyl-CoA => acetate (module M00579, complete in this genome)]
(1) Acetyl-CoA <=> Acetyl phosphate. Acetyl-CoA + Orthophosphate <=> CoA + Acetyl phosphate (R00230, EC 2.3.1.8). Catalysed by phosphate acetyltransferase: BBU_4053.
(2) Acetyl phosphate <=> Acetate. ATP + Acetate <=> ADP + Acetyl phosphate (R00315, EC 2.7.2.1). Catalysed by acetate kinase: ackA (BBU_4052).

[Reductive citrate cycle (Arnon-Buchanan cycle) (module M00173, partly present)]
(1) Acetyl-CoA => Pyruvate. Reaction R01196 or R10866. No gene is listed for this step.
(2) Pyruvate => Phosphoenolpyruvate. ATP + Pyruvate + H2O <=> AMP + Phosphoenolpyruvate + Orthophosphate (R00199, EC 2.7.9.2). Catalysed by pyruvate, water dikinase: ppsA (BBU_22).
(3) Phosphoenolpyruvate => Oxaloacetate. Orthophosphate + Oxaloacetate <=> H2O + Phosphoenolpyruvate + CO2 (R00345, EC 4.1.1.31). Catalysed by phosphoenolpyruvate carboxylase: BBU_1166.
(4) Oxaloacetate => (S)-Malate. (S)-Malate + NAD+ <=> Oxaloacetate + NADH + H+ (R00342, EC 1.1.1.37). Catalysed by malate dehydrogenase: mdh (BBU_4303).
(5) (S)-Malate <=> Fumarate. (S)-Malate <=> Fumarate + H2O (R01082, EC 4.2.1.2). Catalysed by fumarate hydratase, class I: BBU_5737; fumarate hydratase, class II: fumC (BBU_3087).
(6) Fumarate <=> Succinate. Quinone + Succinate <=> Hydroquinone + Fumarate (R02164, EC 1.3.5.1). Catalysed by succinate dehydrogenase flavoprotein subunit: sdhA (BBU_4307); succinate dehydrogenase iron-sulfur subunit: BBU_3728, BBU_4308; succinate dehydrogenase cytochrome b subunit: sdhC (BBU_4305); succinate dehydrogenase membrane anchor subunit: sdhD (BBU_4306).
(7) Succinate => Succinyl-CoA. ATP + Succinate + CoA <=> ADP + Orthophosphate + Succinyl-CoA (R00405, EC 6.2.1.5). Catalysed by succinyl-CoA synthetase alpha subunit: sucD (BBU_1399); succinyl-CoA synthetase beta subunit: sucC (BBU_1400).
(8) Succinyl-CoA => 2-Oxoglutarate. Reaction R01197. No gene is listed for this step.
(9) 2-Oxoglutarate => Isocitrate. Isocitrate + NADP+ <=> 2-Oxoglutarate + CO2 + NADPH + H+ (R00267, EC 1.1.1.42). Catalysed by isocitrate dehydrogenase: icd (BBU_1283).
(10) Isocitrate => cis-Aconitate. Isocitrate <=> cis-Aconitate + H2O (R01900, EC 4.2.1.3). Catalysed by aconitate hydratase A / 2-methylisocitrate dehydratase: acnA (BBU_4299).
(11) cis-Aconitate => Citrate. Citrate <=> cis-Aconitate + H2O (R01325, EC 4.2.1.3). Catalysed by aconitate hydratase A / 2-methylisocitrate dehydratase: acnA.
(12) Citrate => (3S)-Citryl-CoA. Reaction R01322. No gene is listed for this step.
(13) (3S)-Citryl-CoA => Oxaloacetate + Acetyl-CoA. Reaction R00354. No gene is listed for this step.

[Further reactions]
Acetyl-CoA => Malonyl-CoA. ATP + Acetyl-CoA + HCO3- <=> ADP + Orthophosphate + Malonyl-CoA (R00742, EC 6.4.1.2). Catalysed by acetyl-CoA carboxylase, biotin carboxylase subunit: accC (BBU_2574), accC (BBU_5936); acetyl-CoA carboxylase carboxyl transferase subunit alpha: accA (BBU_3322); acetyl-CoA carboxylase carboxyl transferase subunit beta: accD (BBU_4332); acetyl-CoA carboxylase biotin carboxyl carrier protein: accB (BBU_2575), BBU_5935.
Acetoacetyl-CoA => Acetyl-CoA. 2 Acetyl-CoA <=> CoA + Acetoacetyl-CoA (R00238, EC 2.3.1.9). Catalysed by acetyl-CoA C-acetyltransferase: BBU_1753, BBU_2041, BBU_231, BBU_237.
10-Formyltetrahydrofolate => 5,10-Methenyltetrahydrofolate. 5,10-Methenyltetrahydrofolate + H2O <=> 10-Formyltetrahydrofolate + H+ (R01655, EC 3.5.4.9). Catalysed by methylenetetrahydrofolate dehydrogenase (NADP+) / methenyltetrahydrofolate cyclohydrolase: BBU_3258.
5,10-Methenyltetrahydrofolate => 5,10-Methylenetetrahydrofolate. 5,10-Methylenetetrahydrofolate + NADP+ <=> 5,10-Methenyltetrahydrofolate + NADPH (R01220, EC 1.5.1.5). Catalysed by methylenetetrahydrofolate dehydrogenase (NADP+) / methenyltetrahydrofolate cyclohydrolase: BBU_3258.
5,10-Methylenetetrahydrofolate => 5-Methyltetrahydrofolate. 5-Methyltetrahydrofolate + NAD+ <=> 5,10-Methylenetetrahydrofolate + NADH + H+ (R07168, EC 1.5.1.54). Catalysed by methylenetetrahydrofolate reductase (NADH): metF (BBU_2251).
Acetate => Acetyl-CoA. ATP + Acetate + CoA <=> AMP + Diphosphate + Acetyl-CoA (R00235, EC 6.2.1.1). Catalysed by acetyl-CoA synthetase: BBU_5428, acs (BBU_5734), BBU_810.

[Modules complete in this genome]
Phosphate acetyltransferase-acetate kinase pathway, acetyl-CoA => acetate (M00579)
